Cardiolipin Biosynthesis CL(i-13:0/i-15:0/i-19:0/24:0) (PW598553)

Organism: Bos taurus
Category: Metabolic
Propagated by homology from PW449483

Reactions among these elements:
1. Dihydroxyacetone phosphate + NADH => Glycerol 3-phosphate + NAD; catalyst: Glycerol-3-phosphate dehydrogenase [NAD(+)], cytoplasmic (GPD1)
2. Isotridecanoyl-CoA + Glycerol 3-phosphate => Coenzyme A + LysoPA(i-13:0/0:0); catalyst: Glycerol-3-phosphate acyltransferase
3. LysoPA(i-13:0/0:0) + Isopentadecanoyl-CoA => PA(i-13:0/i-15:0) + Coenzyme A; catalyst: 1-Acyl-sn-glycerol-3-phosphate acyltransferase epsilon
4. Cytidine triphosphate + PA(i-13:0/i-15:0) => Pyrophosphate + CDP-DG(i-13:0/i-15:0); catalyst: Phosphatidate cytidylyltransferase 2
5. CDP-DG(i-13:0/i-15:0) + Glycerol 3-phosphate => PGP(i-13:0/i-15:0) + Cytidine monophosphate; catalyst: CDP-diacylglycerol--glycerol-3-phosphate 3-phosphatidyltransferase, mitochondrial

Proteins:
Glycerol-3-phosphate dehydrogenase [NAD(+)], cytoplasmic (GPD1, Q5EA88); Glycerol-3-phosphate dehydrogenase [NAD(+)], cytoplasmic (GPD1, Q2HJE6); Phosphatidate cytidylyltransferase 2 (CDS2, A0JNC1); CDP-diacylglycerol--glycerol-3-phosphate 3-phosphatidyltransferase, mitochondrial (PGS1, Q2KJ28); Glycerol-3-phosphate acyltransferase; 1-Acyl-sn-glycerol-3-phosphate acyltransferase epsilon; Phosphatidylglycerophosphatase and protein-tyrosine phosphatase 1; Cardiolipin synthase

Genes in the diagram:
GPAM, AGPAT4, PTPMT1, CRLS1

Metabolites:
CDP-DG(i-13:0/i-15:0); Coenzyme A; Cytidine monophosphate; Cytidine triphosphate; Dihydroxyacetone phosphate; Glycerol 3-phosphate; Hydrogen Ion; Isopentadecanoyl-CoA; Isotridecanoyl-CoA; LysoPA(i-13:0/0:0); NAD; NADH; PA(i-13:0/i-15:0); PG(16:0/16:0); PGP(i-13:0/i-15:0); Phosphate; Pyrophosphate; Water

Summary:
Cardiolipin (CL) is an important component of the inner mitochondrial membrane where it constitutes about 20% of the total lipid composition. It is essential for the optimal function of numerous enzymes that are involved in mitochondrial energy metabolism (Wikipedia). Cardiolipin biosynthesis occurs mainly in the mitochondria, but there also exists an alternative synthesis route for CDP-diacylglycerol that takes place in the endoplasmic reticulum. This second route may supplement this pathway. All membrane-localized enzymes are coloured dark green in the image. First, dihydroxyacetone phosphate (or glycerone phosphate) from glycolysis is used by the cytosolic enzyme glycerol-3-phosphate dehydrogenase [NAD(+)] to synthesize sn-glycerol 3-phosphate. Second, the mitochondrial outer membrane enzyme glycerol-3-phosphate acyltransferase esterifies an acyl-group to the sn-1 position of sn-glycerol 3-phosphate to form 1-acyl-sn-glycerol 3-phosphate (lysophosphatidic acid or LPA). Third, the enzyme 1-acyl-sn-glycerol-3-phosphate acyltransferase converts LPA into phosphatidic acid (PA or 1,2-diacyl-sn-glycerol 3-phosphate) by esterifying an acyl-group to the sn-2 position of the glycerol backbone. PA is then transferred to the inner mitochondrial membrane to continue cardiolipin synthesis. Fourth, magnesium-dependent phosphatidate cytidylyltransferase catalyzes the conversion of PA into CDP-diacylglycerol. Fifth, CDP-diacylglycerol--glycerol-3-phosphate 3-phosphatidyltransferase synthesizes phosphatidylglycerophosphate (PGP). Sixth, phosphatidylglycerophosphatase and protein-tyrosine phosphatase dephosphorylates PGP to form phosphatidylglycerol (PG). Last, cardiolipin synthase catalyzes the synthesis of cardiolipin by transferring a phosphatidyl group from a second CDP-diacylglycerol to PG. It requires a divalent metal cation cofactor.